# Biosynthesis of various siderophores - Paenibacillus polymyxa M1
KEGG pathway ppo00975
Organism: Paenibacillus polymyxa M1 (Prokaryotes > Bacteria > Bacilli > Paenibacillus)
Genes are placed on KEGG's reference pathway by orthology. The organism may not use every step.
Class: Metabolism > Biosynthesis of other secondary metabolites

[Reactions]
- Links L-Aspartate 4-semialdehyde and L-2,4-Diaminobutanoate. L-Glutamate + L-Aspartate 4-semialdehyde <=> 2-Oxoglutarate + L-2,4-Diaminobutanoate (R06977, EC 2.6.1.76). Catalysed by diaminobutyrate-2-oxoglutarate transaminase: ectB (PPM_2269).
- Links L-2,4-Diaminobutanoate and 1,3-Diaminopropane. L-2,4-Diaminobutanoate <=> 1,3-Diaminopropane + CO2 (R07650, EC 4.1.1.86). Catalysed by L-2,4-diaminobutyrate decarboxylase: sidD (PPM_3682).
